fatty acid beta-oxidation III (unsaturated, odd number) in an organism or community that the file does not name
Subsystem of bsubtilis (hollowjellyfish0405/GEM-Analysis-gapseq-AlphaGEM-Zebrafish), a genome-scale metabolic model of an organism or community that the file does not name. It holds 5 reactions and 1 gene.

1. 3-cis-Dodecenoyl-CoA delta3-cis-delta2-trans-isomerase, EC 5.3.3.8
   (3Z)-Dodecenoyl-CoA <-> H+ + (2E)-Dodecenoyl-CoA  (cytosol)
   Genes: sp_O32178_O32178

2. cis,cis-3,6-Dodecadienoyl-CoA delta3-cis-delta2-trans-isomerase, EC 5.3.3.8
   cis,cis-3,6-Dodecadienoyl-CoA <-> trans,cis-Lauro-2,6-dienoyl-CoA  (cytosol)
   Genes: sp_O32178_O32178

3. hexadecenoyl-coa cis-trans isomerization, EC 5.3.3.8
   Hexadecenoyl-CoA -> H+ + (2E)-Hexadecenoyl-CoA  (cytosol)
   Genes: sp_O32178_O32178

4. Octadecenoyl-coa cis-trans isomerization, EC 5.3.3.8
   Octadecenoyl-CoA -> (2E)-Octadecenoyl-CoA  (cytosol)
   Genes: sp_O32178_O32178

5. tetradecenoyl-coa cis-trans isomerization, EC 5.3.3.8
   Tetradecenoyl-CoA -> H+ + (2E)-Tetradecenoyl-CoA  (cytosol)
   Genes: sp_O32178_O32178